Path2Models BMID000000140423: Lipopolysaccharide biosynthesis
Organism: Pseudomonas putida (strain GB-1)
19 reactions and 29 genes.
The model assigns no subsystems; reactions are grouped by the KEGG pathway of their KEGG reaction, so a group may be only a fragment of its pathway. Arrows are two-way because the pipeline did not curate directions.

1. D-glycero-beta-D-manno-heptose-7-phosphate aldose-ketose-isomerase, EC 5.3.1.28
   sedoheptulose 7-phosphate(2-) <=> D-glycero-beta-D-manno-heptose 7-phosphate  (intracellular)
   Genes: PputGB1_4525

2. ATP:D-glycero-beta-D-manno-heptose 7-phosphate 1-phosphotransferase, EC 2.7.1.167
   H(+) + D-glycero-beta-D-manno-heptose 1,7-bisphosphate + ADP <=> D-glycero-beta-D-manno-heptose 7-phosphate + ATP  (intracellular)
   Genes: PputGB1_4983

3. D-glycero-beta-D-manno-heptose 1,7-bisphosphate 7-phosphohydrolase, EC 3.1.3.82
   D-glycero-beta-D-manno-heptose 1,7-bisphosphate + H2O <=> D-glycero-beta-D-manno-heptose 1-phosphate + phosphate  (intracellular)
   Genes: PputGB1_0075 or MetaCyc_GIXB_75_MONOMER

4. ATP:D-glycero-beta-D-manno-heptose 1-phosphate adenylyltransferase, EC 2.7.7.70
   H(+) + D-glycero-beta-D-manno-heptose 1-phosphate + ATP <=> diphosphate(3-) + ADP-D-glycero-D-manno-heptose(2-)  (intracellular)
   Genes: PputGB1_4983 or MetaCyc_GIXB_5068_MONOMER

5. ADP-D-glycero-D-manno-heptose 6-epimerase, EC 5.1.3.20
   ADP-D-glycero-D-manno-heptose(2-) <=> ADP-L-glycero-beta-D-manno-heptose  (intracellular)
   Genes: PputGB1_2609 or MetaCyc_GIXB_2669_MONOMER

6. CTP:3-deoxy-D-manno-octulosonate cytidylyltransferase, EC 2.7.7.38
   H(+) + diphosphate(3-) + CMP-3-deoxy-D-manno-octulosonate <=> CTP(3-) + 3-deoxy-D-manno-octulosonate  (intracellular)
   Genes: PputGB1_1478 or MetaCyc_GIXB_1518_MONOMER

7. 3-Deoxy-D-manno-octulosonate-8-phosphate 8-phosphohydrolase, EC 3.1.3.45
   phosphate + 3-deoxy-D-manno-octulosonate <=> 8-phosphonato-3-deoxy-D-manno-oct-2-ulosonate(3-) + H2O  (intracellular)
   Genes: PputGB1_0963 or MetaCyc_GIXB_994_MONOMER

8. phosphoenolpyruvate:D-arabinose-5-phosphate C-(1-carboxyvinyl)transferase (phosphate-hydrolysing, 2-carboxy-2-oxoethyl-forming), EC 2.5.1.55, 4.1.2.16
   D-arabinose 5-phosphate + H2O + phosphoenolpyruvate <=> 8-phosphonato-3-deoxy-D-manno-oct-2-ulosonate(3-) + phosphate  (intracellular)
   Genes: PputGB1_1165 or MetaCyc_GIXB_1196_MONOMER

9. R05146, EC 2.3.1.-
   (KDO)2-(lauroyl)-lipid IVA + holo-[acyl-carrier protein] <=> a dodecanoyl-[acp] + (KDO)2-lipid IVA  (intracellular)
   Genes: PputGB1_0079 or PputGB1_1327 or MetaCyc_GIXB_79_MONOMER or MetaCyc_GIXB_1362_MONOMER

10. CMP-3-deoxy-D-manno-oct-2-ulosonate:(KDO)-lipid IVA 3-deoxy-D-manno-oct-2-ulosonate transferase, EC 2.4.99.13
   H(+) + CMP + (KDO)2-lipid IVA <=> (KDO)-lipid IVA + CMP-3-deoxy-D-manno-octulosonate  (intracellular)
   Genes: PputGB1_4977 or MetaCyc_GIXB_5062_MONOMER

11. CMP-3-deoxy-D-manno-oct-2-ulosonate:lipid IVA 3-deoxy-D-manno-oct-2-ulosonate transferase, EC 2.4.99.12
   H(+) + (KDO)-lipid IVA + CMP <=> lipid IVA(4-) + CMP-3-deoxy-D-manno-octulosonate  (intracellular)
   Genes: PputGB1_4977 or MetaCyc_GIXB_5062_MONOMER

12. ATP:2,3,2',3'-tetrakis(3-hydroxytetradecanoyl)-D-glucosaminyl-beta-D-1,6-glucosaminyl-alpha-phosphate 4-O'-phosphotransferase, EC 2.7.1.130
   H(+) + lipid IVA(4-) + ADP <=> lipid A disaccharide + ATP  (intracellular)
   Genes: PputGB1_1476 or MetaCyc_GIXB_1516_MONOMER

13. UDP-2,3-bis(3-hydroxytetradecanoyl)glucosamine:2,3-bis-(3-hydroxytetradecanoyl)-alpha-D-glucosaminyl-1-phosphate 2,3-bis(3-hydroxytetradecanoyl)-glucosaminyltransferase, EC 2.4.1.182
   H(+) + lipid A disaccharide + UDP <=> UDP-2,3-bis(3-hydroxytetradecanoyl)-D-glucosamine(2-) + lipid X(2-)  (intracellular)
   Genes: PputGB1_1159 or MetaCyc_GIXB_1190_MONOMER

14. UDP-2,3-bis[(3R)-3-hydroxymyristoyl]-alpha-D-glucosamine 2,3-bis[(3R)-3-hydroxymyristoyl]-beta-D-glucosaminyl 1-phosphate phosphohydrolase, EC 3.6.1.54
   2 H(+) + lipid X(2-) + UMP(2-) <=> UDP-2,3-bis(3-hydroxytetradecanoyl)-D-glucosamine(2-) + H2O  (intracellular)
   Genes: PputGB1_2881 or MetaCyc_GIXB_2938_MONOMER

15. (3R)-3-hydroxymyristoyl-[acyl-carrier protein]:UDP-3-O-[(3R)-3-hydroxymyristoyl]-alpha-D-glucosamine N-acetyltransferase, EC 2.3.1.191
   UDP-2,3-bis(3-hydroxytetradecanoyl)-D-glucosamine(2-) + holo-[acyl-carrier protein] <=> (3R)-3-Hydroxytetradecanoyl-[acyl-carrier protein] + UDP-3-O-[(3R)-3-hydroxytetradecanoyl]-D-glucosamine(1-)  (intracellular)
   Genes: PputGB1_1156

16. (R)-3-Hydroxytetradecanoly-[acyl-carrier-protein]:UDP-N-acetyl-glucosamine 3-O-(3-hydroxytetradecanoyl)transferase, EC 2.3.1.129
   UDP-3-O-[(3R)-3-hydroxytetradecanoyl]-N-acetyl-alpha-D-glucosamine + holo-[acyl-carrier protein] <=> (3R)-3-Hydroxytetradecanoyl-[acyl-carrier protein] + UDP-N-acetyl-alpha-D-glucosamine(2-)  (intracellular)
   Genes: PputGB1_1158

17. UDP-3-O-[(3R)-3-hydroxymyristoyl]-N-acetylglucosamine amidohydrolase, EC 3.5.1.108
   H2O + UDP-3-O-[(3R)-3-hydroxytetradecanoyl]-N-acetyl-alpha-D-glucosamine <=> UDP-3-O-[(3R)-3-hydroxytetradecanoyl]-D-glucosamine(1-) + acetate  (intracellular)
   Genes: PputGB1_4506 or MetaCyc_GIXB_4583_MONOMER

18. D-glycero-alpha-D-manno-heptose 1,7-bisphosphate 7-phosphohydrolase, EC 3.1.3.83
   H2O + D-glycero-alpha-D-manno-heptose 1,7-bisphosphate <=> D-glycero-alpha-D-manno-heptose 1-phosphate + phosphate  (intracellular)
   Genes: PputGB1_0075

19. D-glycero-alpha-D-manno-heptose 7-phosphate aldose-ketose-isomerase, EC 5.3.1.28
   sedoheptulose 7-phosphate(2-) <=> D-glycero-alpha-D-manno-heptose 7-phosphate  (intracellular)
   Genes: PputGB1_4525

Genes: PputGB1_1478, MetaCyc_GIXB_1518_MONOMER, PputGB1_0963, MetaCyc_GIXB_994_MONOMER, PputGB1_1476, MetaCyc_GIXB_1516_MONOMER, PputGB1_1159, MetaCyc_GIXB_1190_MONOMER, PputGB1_4525, PputGB1_0075, MetaCyc_GIXB_75_MONOMER, PputGB1_4983, MetaCyc_GIXB_5068_MONOMER, PputGB1_0079, PputGB1_1327, MetaCyc_GIXB_79_MONOMER, MetaCyc_GIXB_1362_MONOMER, PputGB1_4977, MetaCyc_GIXB_5062_MONOMER, PputGB1_2609, MetaCyc_GIXB_2669_MONOMER, PputGB1_2881, MetaCyc_GIXB_2938_MONOMER, PputGB1_1165, MetaCyc_GIXB_1196_MONOMER, PputGB1_1156, PputGB1_4506, MetaCyc_GIXB_4583_MONOMER, PputGB1_1158